Paracoccus_seperateNitrification_completeMedia (Riemer1818/cattlelyst_models_2021): genome-scale metabolic model of Paracoccus denitrificans
File Paracoccus_seperateNitrification_completeMedia.sbml in the GitHub repository Riemer1818/cattlelyst_models_2021.

The model has 1448 reactions, 1494 metabolites and 966 genes. Metabolites by compartment: cytosol_0 1421, extracellular_0 73.
The model file names no subsystems; reactions are grouped by the subsystem or pathway that their identifiers have in BiGG, VMH, KEGG or MetaCyc, so a group may be only a fragment of its pathway.

Subsystems (reactions, genes):
- Reactions with no subsystem: 374, 330
- Transport: 85, 125
- Exchange and demand reactions: 76, 0
- Purine metabolism: 68, 59
- Pyrimidine metabolism: 49, 46
- Glycine, serine and threonine metabolism: 31, 49
- Porphyrin and chlorophyll metabolism: 31, 23
- Arginine and proline metabolism: 26, 46
- Valine, leucine and isoleucine degradation: 24, 34
- Glycolysis / Gluconeogenesis: 23, 56
- Fatty acid biosynthesis: 22, 17
- Fatty acid elongation: 19, 17
- Histidine metabolism: 19, 40
- Phenylalanine, tyrosine and tryptophan biosynthesis: 19, 23
- Lipopolysaccharide biosynthesis: 18, 10
- Cysteine and methionine metabolism: 17, 22
- Glyoxylate and dicarboxylate metabolism: 17, 37
- Alanine, aspartate and glutamate metabolism: 16, 25
- Amino sugar and nucleotide sugar metabolism: 16, 19
- Nicotinate and nicotinamide metabolism: 16, 16
- Pentose phosphate pathway: 16, 20
- Folate biosynthesis: 13, 12
- Vitamin B6 metabolism: 13, 12
- Terpenoid backbone biosynthesis: 13, 8
- Pantothenate and CoA biosynthesis: 12, 11
- Citrate cycle (TCA cycle): 11, 14
- Pentose and glucuronate interconversions: 11, 12
- Glycerophospholipid metabolism: 11, 11
- One carbon pool by folate: 11, 13
- Ubiquinone and other terpenoid-quinone biosynthesis: 11, 15
- Pyruvate metabolism: 11, 19
- Fructose and mannose metabolism: 10, 10
- Biosynthesis of unsaturated fatty acids: 10, 1
- Inositol phosphate metabolism: 10, 8
- Benzoate degradation: 9, 18
- Propanoate metabolism: 9, 16
- Riboflavin metabolism: 9, 11
- Valine, leucine and isoleucine biosynthesis: 9, 8
- Lysine biosynthesis: 9, 7
- Lysine degradation: 9, 9
- Streptomycin biosynthesis: 8, 10
- Nitrogen metabolism: 8, 4
- Peptidoglycan biosynthesis: 7, 6
- beta-Alanine metabolism: 7, 27
- Primary bile acid biosynthesis: 7, 9
- Starch and sucrose metabolism: 7, 5
- Fatty Acid Degradation: 7, 24
- Naphthalene degradation: 7, 6
- Glutathione metabolism: 6, 14
- Galactose metabolism: 6, 11
- Phenylalanine metabolism: 6, 14
- Thiamine metabolism: 6, 5
- Tyrosine metabolism: 6, 12
- Anthocyanin biosynthesis: 6, 1
- Tryptophan metabolism: 5, 6
- Retinol metabolism: 5, 10
- Chlorocyclohexane and chlorobenzene degradation: 4, 3
- L-idonate degradation: 4, 3
- Ascorbate and aldarate metabolism: 4, 5
- Taurine and hypotaurine metabolism: 4, 7
- Geraniol degradation: 4, 7
- Carbon fixation in photosynthetic organisms: 4, 7
- D-Glutamine and D-glutamate metabolism: 4, 3
- Isoquinoline alkaloid biosynthesis: 4, 2
- Limonene and pinene degradation: 3, 2
- Methane metabolism: 3, 5
- Selenocompound metabolism: 3, 4
- alpha-Linolenic acid metabolism: 3, 6
- Cyanoamino acid metabolism: 3, 4
- Flavone and flavonol biosynthesis: 3, 2
- Aminobenzoate degradation: 3, 4
- D-Alanine metabolism: 3, 4
- Butanoate metabolism: 3, 13
- Polycyclic aromatic hydrocarbon degradation: 3, 2
- Chloroalkane and chloroalkene degradation: 3, 9
- Drug metabolism - cytochrome P450: 3, 5
- Biotin metabolism: 3, 3
- Toluene degradation: 3, 8
- Synthesis and degradation of ketone bodies: 3, 6
- Glycerolipid metabolism: 3, 23
- Caprolactam degradation: 2, 2
- glycerol-3-phosphate to cytochrome bo oxidase electron transfer: 2, 1
- Fluorobenzoate degradation: 2, 1
- Phosphonate and phosphinate metabolism: 2, 3
- Carbon fixation pathways in prokaryotes: 2, 7
- catechol degradation to beta-ketoadipate: 2, 2
- Ether lipid metabolism: 2, 1
- D-Arginine and D-ornithine metabolism: 2, 2
- superpathway of chorismate metabolism: 2, 2
- adenosylcobalamin biosynthesis II (aerobic): 2, 2
- Carotenoid biosynthesis: 2, 1
- Sulfur metabolism: 2, 2
- Zeatin biosynthesis: 2, 1
- long-chain fatty acid activation: 2, 9
- Drug metabolism - other enzymes: 2, 5
- Lipid A-core biosynthesis (E. coli K-12): 2, 0
- nitrate reduction I (denitrification): 2, 0
- Biosynthesis of siderophore group nonribosomal peptides: 1, 1
- superpathway of purines degradation in plants: 1, 2
- homospermidine biosynthesis: 1, 1
- (aminomethyl)phosphonate degradation: 1, 1
- Tropane, piperidine and pyridine alkaloid biosynthesis: 1, 1
- anaerobic aromatic compound degradation (Thauera aromatica): 1, 1
- pyruvate fermentation to opines: 1, 1
- Flavonoid biosynthesis: 1, 2
- L-proline biosynthesis II (from arginine): 1, 1
- Tetracycline biosynthesis: 1, 1
- Sphingolipid metabolism: 1, 1
- Monoterpenoid biosynthesis: 1, 1
- fructan biosynthesis: 1, 1
- Steroid hormone biosynthesis: 1, 1
- citrate lyase activation: 1, 1
- Clavulanic acid biosynthesis: 1, 1
- acetyl-CoA fermentation to butanoate II: 1, 2
- succinoglycan biosynthesis: 1, 2
- Indole alkaloid biosynthesis: 1, 1
- superoxide radicals degradation: 1, 1
- choline-O-sulfate degradation: 1, 1
- rubber biosynthesis: 1, 1
- sophoraflavanone G biosynthesis: 1, 1
- formaldehyde oxidation II (glutathione-dependent): 1, 1
- Steroid biosynthesis: 1, 1
- heterolactic fermentation: 1, 1
- superpathway of phospholipid biosynthesis II (plants): 1, 1
- ATP biosynthesis: 1, 7
- Isoflavonoid biosynthesis: 1, 1
- L-carnitine degradation II: 1, 1
- superpathway of methylglyoxal degradation: 1, 1
- acetoin degradation: 1, 4
- aerobic respiration I (cytochrome c): 1, 6
- C5-Branched dibasic acid metabolism: 1, 4
- Metabolism of xenobiotics by cytochrome P450: 1, 5
- Glycosphingolipid biosynthesis - ganglio series: 1, 1
- pyruvate fermentation to hexanol (engineered): 1, 1
- L-lysine biosynthesis V: 1, 1
- L-valine degradation I: 1, 1
- Sesquiterpenoid and triterpenoid biosynthesis: 1, 1
- Atrazine degradation: 1, 3
- superpathway of cytosolic glycolysis (plants), pyruvate dehydrogenase and TCA cycle: 1, 3
- Styrene degradation: 1, 2
- Polyketide sugar unit biosynthesis: 1, 2
- L-cysteine degradation III: 1, 2
- pentose phosphate pathway (oxidative branch) I: 1, 1
- superpathway of (Kdo)2-lipid A biosynthesis: 1, 0

Biomass reaction GramNegativeBiomass auto biomass: 0.427934 L-Alanine + 0.246697 L-Arginine + 0.0214095 dCTP + RNA transcription + 0.179456 L-Serine + 0.352233 L-Valine + 0.00309647 Pyridoxal phosphate + 40.1102 ATP + 0.285438 L-Lysine + 0.0761465 L-Cysteine + 0.00309647 S-Adenosyl-L-methionine + 0.0792636 L-Histidine + 0.0250106 Bactoprenyl diphosphate + 0.00309647 Ca2+ + 0.127801 L-Methionine + 0.00309647 Heme + 0.010648 Diisoheptadecanoylphosphatidylethanolamine + 0.010648 Diisoheptadecanoylphosphatidylglycerol + 0.00309647 fe3 + 0.00309647 Putrescine + 0.00309647 Spermidine + 0.00309647 NADP + 0.00309647 Mg + 0.120677 L-Tyrosine + 0.211073 L-Threonine + 0.0841036 CTP + 0.00309647 Riboflavin + 0.010648 Stearoylcardiolipin (B. subtilis) + 0.00309647 Zn2+ + 0.200831 L-Aspartate + 0.0106263 dATP + 0.00309647 Tetrahydrofolate + 0.00309647 5-Methyltetrahydrofolate + 0.0106263 TTP + 0.00309647 ACP + 0.50987 Glycine + 0.241799 L-Isoleucine + 0.00309647 Siroheme + 0.0250106 Peptidoglycan polymer (n subunits) + 0.0472019 L-Tryptophan + 0.010648 phosphatidylethanolamine dioctadecanoyl + 0.375389 L-Leucine + 0.0250106 core oligosaccharide lipid A + 0.200831 L-Asparagine + 0.00309647 2-Demethylmenaquinone 8 + 0.010648 Phosphatidylglycerol dioctadecanoyl + 0.00309647 Mn2+ + 0.010648 Dianteisoheptadecanoylphosphatidylethanolamine + 0.219088 L-Glutamine + 0.010648 Anteisoheptadecanoylcardiolipin (B. subtilis) + 0.00309647 Sulfate + 0.00309647 Ubiquinone-8 + 0.00309647 FAD + 0.00309647 K+ + DNA replication + 0.010648 Isoheptadecanoylcardiolipin (B. subtilis) + 0.00309647 CoA + 0.00309647 Cu2+ + 0.00309647 Fe2+ + 35.5403 H2O + 0.154519 L-Phenylalanine + 0.00309647 GSH + 0.0214095 dGTP + 0.00309647 Calomide + 0.135407 GTP + 0.010648 Dianteisoheptadecanoylphosphatidylglycerol + 0.0908319 UTP + 0.00309647 Menaquinone 8 + 0.00309647 10-Formyltetrahydrofolate + 0.00309647 NAD + 0.219088 L-Glutamate + 0.00309647 Cl- + Protein biosynthesis + 0.00309647 Co2+ + 0.00309647 TPP + 0.184355 L-Proline => 0.00309647 Cobinamide + 0.00309647 Dimethylbenzimidazole + 40 H+ + 0.0250106 Peptidoglycan polymer (n-1 subunits) + 0.48459 PPi + 40 ADP + 0.00309647 apo-ACP + Biomass + 39.9969 Phosphate